A KEGG organism pathway
Organism: Sphingopyxis terrae subsp. terrae (Prokaryotes > Bacteria > Alphaproteobacteria > Sphingopyxis) (part 1 of 2)
Derived from the reference map by orthology, which does not show that the pathway is active here.

Reaction sequence 1
1. D-Fructose 6-phosphate + D-Glyceraldehyde 3-phosphate <=> D-Erythrose 4-phosphate + D-Xylulose 5-phosphate (R01067, EC 2.2.1.1). Catalysed by transketolase: AOA14_15215.
2. D-Erythrose 4-phosphate + D-Fructose 6-phosphate <=> Sedoheptulose 7-phosphate + D-Glyceraldehyde 3-phosphate. Sedoheptulose 7-phosphate + D-Glyceraldehyde 3-phosphate <=> D-Erythrose 4-phosphate + D-Fructose 6-phosphate (R08575, EC 2.2.1.2). Catalysed by transaldolase: AOA14_11425.
3. Sedoheptulose 7-phosphate + D-Glyceraldehyde 3-phosphate <=> D-Ribose 5-phosphate + D-Xylulose 5-phosphate (R01641, EC 2.2.1.1). Catalysed by transketolase: AOA14_15215.
4. D-Xylulose 5-phosphate <=> D-Ribulose 5-phosphate. D-Ribulose 5-phosphate <=> D-Xylulose 5-phosphate (R01529, EC 5.1.3.1). Catalysed by ribulose-phosphate 3-epimerase: AOA14_08985.
5. D-Ribulose 5-phosphate <=> D-Ribose 5-phosphate. D-Ribose 5-phosphate <=> D-Ribulose 5-phosphate (R01056, EC 5.3.1.6). Catalysed by ribose 5-phosphate isomerase B: AOA14_14155.

Reaction sequence 2
1. Phosphoenolpyruvate + CO2 <=> Oxaloacetate. Orthophosphate + Oxaloacetate <=> H2O + Phosphoenolpyruvate + CO2 (R00345, EC 4.1.1.31). Catalysed by phosphoenolpyruvate carboxylase: AOA14_09895.
2. Oxaloacetate <=> (S)-Malate. (S)-Malate + NAD+ <=> Oxaloacetate + NADH + H+ (R00342, EC 1.1.1.37). Catalysed by malate dehydrogenase: AOA14_10225.

Reaction sequence 3
1. (S)-Malate <=> Pyruvate + CO2. (S)-Malate + NADP+ <=> Pyruvate + CO2 + NADPH + H+ (R00216, EC 1.1.1.40). Catalysed by malate dehydrogenase (oxaloacetate-decarboxylating)(NADP+): AOA14_07775.
2. Pyruvate <=> Phosphoenolpyruvate. ATP + Pyruvate + Orthophosphate <=> AMP + Phosphoenolpyruvate + Diphosphate (R00206, EC 2.7.9.1). Catalysed by pyruvate, orthophosphate dikinase: AOA14_13805.

Reaction sequence 4 (genes listed for only part of it)
1. CO2 + D-Ribulose 1,5-bisphosphate <=> 3-Phospho-D-glycerate. Reaction R00024. No gene is listed for this step.
2. 3-Phospho-D-glycerate <=> 3-Phospho-D-glyceroyl phosphate. ATP + 3-Phospho-D-glycerate <=> ADP + 3-Phospho-D-glyceroyl phosphate (R01512, EC 2.7.2.3). Catalysed by phosphoglycerate kinase: pgk (AOA14_15225).
3. 3-Phospho-D-glyceroyl phosphate <=> D-Glyceraldehyde 3-phosphate. D-Glyceraldehyde 3-phosphate + Orthophosphate + NAD+ <=> 3-Phospho-D-glyceroyl phosphate + NADH + H+ (R01061, EC 1.2.1.12). Catalysed by glyceraldehyde 3-phosphate dehydrogenase (phosphorylating): gapA (AOA14_15220).
4. D-Glyceraldehyde 3-phosphate <=> Glycerone phosphate (R01015, EC 5.3.1.1). Catalysed by triosephosphate isomerase (TIM): AOA14_16920.
5. D-Glyceraldehyde 3-phosphate + Glycerone phosphate <=> D-Fructose 1,6-bisphosphate. D-Fructose 1,6-bisphosphate <=> Glycerone phosphate + D-Glyceraldehyde 3-phosphate (R01068, EC 4.1.2.13). Catalysed by fructose-bisphosphate aldolase, class I: AOA14_15230.
6. D-Fructose 1,6-bisphosphate <=> D-Fructose 6-phosphate. D-Fructose 1,6-bisphosphate + H2O <=> D-Fructose 6-phosphate + Orthophosphate (R00762, EC 3.1.3.11). Catalysed by fructose-1,6-bisphosphatase II / sedoheptulose-1,7-bisphosphatase: glpX (AOA14_08120).
7. D-Fructose 6-phosphate + D-Glyceraldehyde 3-phosphate <=> D-Erythrose 4-phosphate + D-Xylulose 5-phosphate. Reaction R01067 (AOA14_15215), as in step 1 of reaction sequence 1.
8. D-Erythrose 4-phosphate + Glycerone phosphate <=> Sedoheptulose 1,7-bisphosphate. Sedoheptulose 1,7-bisphosphate <=> Glycerone phosphate + D-Erythrose 4-phosphate (R01829, EC 4.1.2.13). Catalysed by fructose-bisphosphate aldolase, class I: AOA14_15230.
9. From the product of step 7: D-Erythrose 4-phosphate + D-Fructose 6-phosphate <=> Sedoheptulose 7-phosphate + D-Glyceraldehyde 3-phosphate. Reaction R08575 (AOA14_11425), as in step 2 of reaction sequence 1.
10. From the product of step 8: Sedoheptulose 1,7-bisphosphate <=> Sedoheptulose 7-phosphate. Sedoheptulose 1,7-bisphosphate + H2O <=> Sedoheptulose 7-phosphate + Orthophosphate (R01845, EC 3.1.3.11, 3.1.3.37). Catalysed by fructose-1,6-bisphosphatase II / sedoheptulose-1,7-bisphosphatase: glpX.
11. Sedoheptulose 7-phosphate + D-Glyceraldehyde 3-phosphate <=> D-Ribose 5-phosphate + D-Xylulose 5-phosphate. Reaction R01641 (AOA14_15215), as in step 3 of reaction sequence 1.
12. D-Ribose 5-phosphate <=> D-Ribulose 5-phosphate. Reaction R01056 (AOA14_14155), as in step 5 of reaction sequence 1.
13. From the product of step 11: D-Xylulose 5-phosphate <=> D-Ribulose 5-phosphate. Reaction R01529 (AOA14_08985), as in step 4 of reaction sequence 1.
14. D-Ribulose 5-phosphate <=> D-Ribulose 1,5-bisphosphate. Reaction R01523. No gene is listed for this step.

Reaction sequence 5 (genes listed for only part of it)
1. Acetyl-CoA <=> Pyruvate. 2 Reduced ferredoxin + Acetyl-CoA + CO2 + 2 H+ <=> 2 Oxidized ferredoxin + Pyruvate + CoA (R01196, EC 1.2.7.11). Catalysed by 2-oxoglutarate/2-oxoacid ferredoxin oxidoreductase subunit alpha: AOA14_14870; 2-oxoglutarate/2-oxoacid ferredoxin oxidoreductase subunit beta: AOA14_14875.
2. Pyruvate <=> Phosphoenolpyruvate. Reaction R00206 (AOA14_13805), as in step 2 of reaction sequence 3.
3. Phosphoenolpyruvate <=> Oxaloacetate. Reaction R00345 (AOA14_09895), as in step 1 of reaction sequence 2.
4. Oxaloacetate <=> (S)-Malate. Reaction R00342 (AOA14_10225), as in step 2 of reaction sequence 2.
5. (S)-Malate <=> Fumarate. (S)-Malate <=> Fumarate + H2O (R01082, EC 4.2.1.2). Catalysed by fumarate hydratase, class I: AOA14_05070; fumarate hydratase, class II: AOA14_09065.
6. Fumarate <=> Succinate. Quinone + Succinate <=> Hydroquinone + Fumarate (R02164, EC 1.3.5.1). Catalysed by succinate dehydrogenase flavoprotein subunit: AOA14_05305; succinate dehydrogenase iron-sulfur subunit: AOA14_10200; succinate dehydrogenase cytochrome b subunit: AOA14_05315; succinate dehydrogenase membrane anchor subunit: AOA14_05310.
7. Succinate <=> Succinyl-CoA. ATP + Succinate + CoA <=> ADP + Orthophosphate + Succinyl-CoA (R00405, EC 6.2.1.5). Catalysed by succinyl-CoA synthetase alpha subunit: AOA14_10235; succinyl-CoA synthetase beta subunit: sucC (AOA14_05015).
8. Succinyl-CoA <=> 2-Oxoglutarate. 2 Reduced ferredoxin + Succinyl-CoA + CO2 + 2 H+ <=> 2 Oxidized ferredoxin + 2-Oxoglutarate + CoA (R01197, EC 1.2.7.11, 1.2.7.3). Catalysed by 2-oxoglutarate/2-oxoacid ferredoxin oxidoreductase subunit alpha: AOA14_14870; 2-oxoglutarate/2-oxoacid ferredoxin oxidoreductase subunit beta: AOA14_14875.
9. 2-Oxoglutarate <=> Isocitrate. Isocitrate + NADP+ <=> 2-Oxoglutarate + CO2 + NADPH + H+ (R00267, EC 1.1.1.42). Catalysed by isocitrate dehydrogenase: AOA14_02155.
10. Isocitrate <=> cis-Aconitate. Isocitrate <=> cis-Aconitate + H2O (R01900, EC 4.2.1.3). Catalysed by aconitate hydratase A / 2-methylisocitrate dehydratase: AOA14_05800.
11. cis-Aconitate <=> Citrate. Citrate <=> cis-Aconitate + H2O (R01325, EC 4.2.1.3). Catalysed by aconitate hydratase A / 2-methylisocitrate dehydratase: AOA14_05800.
12. Citrate <=> (3S)-Citryl-CoA. Reaction R01322. No gene is listed for this step.
13. (3S)-Citryl-CoA <=> Oxaloacetate + Acetyl-CoA. Reaction R00354. No gene is listed for this step.

Reaction sequence 6 (genes listed for only part of it)
1. beta-D-Glucose 6-phosphate <=> D-Glucono-1,5-lactone 6-phosphate. beta-D-Glucose 6-phosphate + NADP+ <=> D-Glucono-1,5-lactone 6-phosphate + NADPH + H+ (R02736, EC 1.1.1.363, 1.1.1.49). Catalysed by glucose-6-phosphate 1-dehydrogenase: AOA14_03505. Alternatively: beta-D-Glucose 6-phosphate + NAD+ <=> D-Glucono-1,5-lactone 6-phosphate + NADH + H+ (R10907, EC 1.1.1.363). Catalysed by glucose-6-phosphate 1-dehydrogenase: AOA14_03505.
2. D-Glucono-1,5-lactone 6-phosphate <=> 6-Phospho-D-gluconate. Reaction R02035. No gene is listed for this step.
3. 6-Phospho-D-gluconate <=> D-Ribulose 5-phosphate. Reaction R01528 or R10221. No gene is listed for this step.
4. D-Ribulose 5-phosphate <=> D-Xylulose 5-phosphate. Reaction R01529 (AOA14_08985), as in step 4 of reaction sequence 1.
5. From the product of step 3: D-Ribulose 5-phosphate <=> D-Ribose 5-phosphate. Reaction R01056 (AOA14_14155), as in step 5 of reaction sequence 1.
6. D-Ribose 5-phosphate + D-Xylulose 5-phosphate <=> Sedoheptulose 7-phosphate + D-Glyceraldehyde 3-phosphate. Reaction R01641 (AOA14_15215), as in step 3 of reaction sequence 1.
7. Sedoheptulose 7-phosphate + D-Glyceraldehyde 3-phosphate <=> D-Erythrose 4-phosphate + D-Fructose 6-phosphate. Reaction R08575 (AOA14_11425), as in step 2 of reaction sequence 1.
8. D-Erythrose 4-phosphate + D-Xylulose 5-phosphate <=> D-Fructose 6-phosphate + D-Glyceraldehyde 3-phosphate. Reaction R01067 (AOA14_15215), as in step 1 of reaction sequence 1.
9. D-Fructose 6-phosphate <=> alpha-D-Glucose 6-phosphate. alpha-D-Glucose 6-phosphate <=> D-Fructose 6-phosphate (R13199, EC 5.3.1.9). Catalysed by glucose-6-phosphate isomerase: AOA14_16590.
10. alpha-D-Glucose 6-phosphate <=> beta-D-Glucose 6-phosphate (R02739, EC 5.3.1.9). Catalysed by glucose-6-phosphate isomerase: AOA14_16590.

Reaction sequence 7 (genes listed for only part of it)
1. Catechol <=> 2-Hydroxymuconate semialdehyde. Reaction R00816. No gene is listed for this step.
2. 2-Hydroxymuconate semialdehyde <=> 2-Hydroxymuconate. 2-Hydroxymuconate semialdehyde + NAD+ + H2O <=> 2-Hydroxymuconate + NADH + H+ (R02762, EC 1.2.1.85). Catalysed by aminomuconate-semialdehyde/2-hydroxymuconate-6-semialdehyde dehydrogenase: AOA14_03900.
3. 2-Hydroxymuconate <=> gamma-Oxalocrotonate (R03966, EC 5.3.2.6). Catalysed by 4-oxalocrotonate tautomerase: AOA14_18425.
4. gamma-Oxalocrotonate <=> 2-Hydroxy-2,4-pentadienoate. gamma-Oxalocrotonate <=> 2-Hydroxy-2,4-pentadienoate + CO2 (R02602, EC 4.1.1.77). Catalysed by 2-oxo-3-hexenedioate decarboxylase: AOA14_03895.
5. 2-Hydroxy-2,4-pentadienoate <=> 4-Hydroxy-2-oxopentanoate. 2-Hydroxy-2,4-pentadienoate + H2O <=> 4-Hydroxy-2-oxopentanoate (R02601, EC 4.2.1.80). Catalysed by 2-keto-4-pentenoate hydratase: AOA14_03880, AOA14_10830, AOA14_11300.
6. 4-Hydroxy-2-oxopentanoate <=> Pyruvate + Acetaldehyde. Acetaldehyde + Pyruvate <=> 4-Hydroxy-2-oxopentanoate (R00750, EC 4.1.3.39). Catalysed by 4-hydroxy 2-oxovalerate aldolase: AOA14_03870.
7. Acetaldehyde <=> Acetyl-CoA. Acetaldehyde + CoA + NAD+ <=> Acetyl-CoA + NADH + H+ (R00228, EC 1.2.1.10). Catalysed by acetaldehyde dehydrogenase: AOA14_03875.
8. New starting compound: 4-Methylcatechol <=> 2-Hydroxy-5-methyl-cis,cis-muconic semialdehyde. Reaction R05295. No gene is listed for this step.
9. 2-Hydroxy-5-methyl-cis,cis-muconic semialdehyde <=> 2-Hydroxy-5-methyl-cis,cis-muconate. 2-Hydroxy-5-methyl-cis,cis-muconic semialdehyde + NAD+ + H2O <=> 2-Hydroxy-5-methyl-cis,cis-muconate + NADH + H+ (R05353, EC 1.2.1.85). Catalysed by aminomuconate-semialdehyde/2-hydroxymuconate-6-semialdehyde dehydrogenase: AOA14_03900.
10. 2-Hydroxy-5-methyl-cis,cis-muconate <=> 2-Oxo-5-methyl-cis-muconate (R05389, EC 5.3.2.6). Catalysed by 4-oxalocrotonate tautomerase: AOA14_18425.
11. 2-Oxo-5-methyl-cis-muconate <=> 2-Hydroxy-cis-hex-2,4-dienoate. 2-Oxo-5-methyl-cis-muconate <=> 2-Hydroxy-cis-hex-2,4-dienoate + CO2 (R05374, EC 4.1.1.77). Catalysed by 2-oxo-3-hexenedioate decarboxylase: AOA14_03895.
12. 2-Hydroxy-cis-hex-2,4-dienoate <=> 4-Hydroxy-2-oxohexanoic acid. Reaction R05864. No gene is listed for this step.
13. 4-Hydroxy-2-oxohexanoic acid <=> Pyruvate + Propanal. Reaction R05298. No gene is listed for this step.
14. Propanal <=> Propanoyl-CoA. Reaction R09097. No gene is listed for this step.

Reaction sequence 8 (genes listed for only part of it)
1. Acetyl-CoA <=> Acetoacetyl-CoA. 2 Acetyl-CoA <=> CoA + Acetoacetyl-CoA (R00238, EC 2.3.1.16, 2.3.1.9). Catalysed by acetyl-CoA C-acetyltransferase: AOA14_01795, AOA14_01800, AOA14_03410, AOA14_09035, AOA14_11415, AOA14_14065, AOA14_14410, AOA14_14810.
2. Acetoacetyl-CoA <=> (R)-3-Hydroxybutanoyl-CoA. (R)-3-Hydroxybutanoyl-CoA + NADP+ <=> Acetoacetyl-CoA + NADPH + H+ (R01977, EC 1.1.1.36). Catalysed by acetoacetyl-CoA reductase: AOA14_08255.
3. (R)-3-Hydroxybutanoyl-CoA <=> Crotonoyl-CoA. Reaction R03027. No gene is listed for this step.
4. Crotonoyl-CoA <=> (2S)-Ethylmalonyl-CoA. Reaction R09291. No gene is listed for this step.
5. (2S)-Ethylmalonyl-CoA <=> (2R)-Ethylmalonyl-CoA (R09979, EC 5.1.99.1). Catalysed by methylmalonyl-CoA/ethylmalonyl-CoA epimerase: AOA14_16560.
6. (2R)-Ethylmalonyl-CoA <=> (2S)-Methylsuccinyl-CoA. Reaction R09292. No gene is listed for this step.
7. (2S)-Methylsuccinyl-CoA <=> 2-Methylfumaryl-CoA. (2S)-Methylsuccinyl-CoA + Electron-transferring flavoprotein <=> 2-Methylfumaryl-CoA + Reduced electron-transferring flavoprotein (R09293, EC 1.3.8.12). Catalysed by (2S)-methylsuccinyl-CoA dehydrogenase: AOA14_14405.
8. 2-Methylfumaryl-CoA <=> L-erythro-3-Methylmalyl-CoA. Reaction R05076. No gene is listed for this step.
9. L-erythro-3-Methylmalyl-CoA <=> Propanoyl-CoA + Glyoxylate. Reaction R00934. No gene is listed for this step.
10. Glyoxylate <=> L-Malyl-CoA. Reaction R00473. No gene is listed for this step.
11. L-Malyl-CoA <=> (S)-Malate. L-Malyl-CoA + H2O <=> (S)-Malate + CoA (R10612, EC 3.1.2.30). Catalysed by (3S)-malyl-CoA thioesterase: AOA14_02930.
12. From the product of step 9: Propanoyl-CoA <=> (S)-Methylmalonyl-CoA. ATP + Propanoyl-CoA + HCO3- <=> ADP + Orthophosphate + (S)-Methylmalonyl-CoA (R01859, EC 6.4.1.3). Catalysed by propionyl-CoA carboxylase alpha subunit: AOA14_16535; propionyl-CoA carboxylase beta subunit: AOA14_16570.
13. (S)-Methylmalonyl-CoA <=> (R)-Methylmalonyl-CoA. (R)-Methylmalonyl-CoA <=> (S)-Methylmalonyl-CoA (R02765, EC 5.1.99.1). Catalysed by methylmalonyl-CoA/ethylmalonyl-CoA epimerase: AOA14_16560.
14. (R)-Methylmalonyl-CoA <=> Succinyl-CoA (R00833, EC 5.4.99.2). Catalysed by methylmalonyl-CoA mutase: AOA14_16555.

Reaction sequence 9 (genes listed for only part of it)
1. L-Aspartate <=> 4-Phospho-L-aspartate. ATP + L-Aspartate <=> ADP + 4-Phospho-L-aspartate (R00480, EC 2.7.2.4). Catalysed by aspartate kinase: AOA14_04140, AOA14_07665.
2. 4-Phospho-L-aspartate <=> L-Aspartate 4-semialdehyde. L-Aspartate 4-semialdehyde + Orthophosphate + NADP+ <=> 4-Phospho-L-aspartate + NADPH + H+ (R02291, EC 1.2.1.11). Catalysed by aspartate-semialdehyde dehydrogenase: AOA14_08325.
3. L-Aspartate 4-semialdehyde <=> L-2,4-Diaminobutanoate. L-Glutamate + L-Aspartate 4-semialdehyde <=> 2-Oxoglutarate + L-2,4-Diaminobutanoate (R06977, EC 2.6.1.76). Catalysed by diaminobutyrate-2-oxoglutarate transaminase: AOA14_07650.
4. L-2,4-Diaminobutanoate <=> N(gamma)-Acetyldiaminobutyrate. Reaction R06978. No gene is listed for this step.
5. N(gamma)-Acetyldiaminobutyrate <=> Ectoine. N(gamma)-Acetyldiaminobutyrate <=> H2O + Ectoine (R06979, EC 4.2.1.108). Catalysed by L-ectoine synthase: AOA14_07655.

Reaction sequence 10
1. Sulfate <=> Adenylyl sulfate. ATP + Sulfate <=> Diphosphate + Adenylyl sulfate (R00529, EC 2.7.7.4). Catalysed by bifunctional enzyme CysN/CysC: AOA14_15000; sulfate adenylyltransferase subunit 2: AOA14_14995.
2. Adenylyl sulfate <=> 3'-Phosphoadenylyl sulfate. ATP + Adenylyl sulfate <=> ADP + 3'-Phosphoadenylyl sulfate (R00509, EC 2.7.1.25). Catalysed by bifunctional enzyme CysN/CysC: AOA14_15000.
3. 3'-Phosphoadenylyl sulfate <=> Sulfite. Thioredoxin + 3'-Phosphoadenylyl sulfate <=> Thioredoxin disulfide + Sulfite + Adenosine 3',5'-bisphosphate (R02021, EC 1.8.4.8). Catalysed by phosphoadenosine phosphosulfate reductase: AOA14_14005.
4. Sulfite <=> Hydrogen sulfide. Hydrogen sulfide + 3 NADP+ + 3 H2O <=> Sulfite + 3 NADPH + 3 H+ (R00858, EC 1.8.1.2). Catalysed by sulfite reductase (NADPH) hemoprotein beta-component: AOA14_14015.

Reaction sequence 11 (genes listed for only part of it)
1. D-Galacturonate <=> D-Tagaturonate (R01983, EC 5.3.1.12). Catalysed by glucuronate isomerase: AOA14_10840.
2. D-Tagaturonate <=> D-Altronate. Reaction R02555. No gene is listed for this step.
3. D-Altronate <=> 2-Dehydro-3-deoxy-D-gluconate. D-Altronate <=> 2-Dehydro-3-deoxy-D-gluconate + H2O (R01540, EC 4.2.1.7). Catalysed by altronate hydrolase: AOA14_10820.
4. 2-Dehydro-3-deoxy-D-gluconate <=> 2-Dehydro-3-deoxy-6-phospho-D-gluconate. ATP + 2-Dehydro-3-deoxy-D-gluconate <=> ADP + 2-Dehydro-3-deoxy-6-phospho-D-gluconate (R01541, EC 2.7.1.45). Catalysed by 2-dehydro-3-deoxygluconokinase: AOA14_10785, AOA14_11305.
5. 2-Dehydro-3-deoxy-6-phospho-D-gluconate <=> Pyruvate + D-Glyceraldehyde 3-phosphate. 2-Dehydro-3-deoxy-6-phospho-D-gluconate <=> D-Glyceraldehyde 3-phosphate + Pyruvate (R05605, EC 4.1.2.14). Catalysed by 2-dehydro-3-deoxyphosphogluconate aldolase / (4S)-4-hydroxy-2-oxoglutarate aldolase: AOA14_03495.

Reaction sequence 12 (genes listed for only part of it)
1. S,S-Dimethyl-beta-propiothetin <=> 3-(Methylthio)propanoate. Reaction R10333. No gene is listed for this step.
2. 3-(Methylthio)propanoate <=> 3-(Methylthio)propanoyl-CoA. ATP + 3-(Methylthio)propanoate + CoA <=> AMP + Diphosphate + 3-(Methylthio)propanoyl-CoA (R10820, EC 6.2.1.44). Catalysed by 3-(methylthio)propionyl---CoA ligase: AOA14_00720, AOA14_03585, AOA14_11045.
3. 3-(Methylthio)propanoyl-CoA <=> 3-(Methylthio)acryloyl-CoA. 3-(Methylthio)propanoyl-CoA + Acceptor <=> 3-(Methylthio)acryloyl-CoA + Reduced acceptor (R11130, EC 1.3.99.41). Catalysed by 3-(methylsulfanyl)propanoyl-CoA dehydrogenase: AOA14_03230, AOA14_14930.
4. 3-(Methylthio)acryloyl-CoA <=> Methanethiol + Acetaldehyde. Reaction R10936. No gene is listed for this step.

Further reactions
  Acetyl-CoA <=> Malonyl-CoA. ATP + Acetyl-CoA + HCO3- <=> ADP + Orthophosphate + Malonyl-CoA (R00742, EC 6.4.1.2). Catalysed by acetyl-CoA carboxylase, biotin carboxylase subunit: AOA14_17690; acetyl-CoA carboxylase carboxyl transferase subunit alpha: AOA14_11470; acetyl-CoA carboxylase carboxyl transferase subunit beta: AOA14_15810; acetyl-CoA carboxylase biotin carboxyl carrier protein: AOA14_17685.
  3-Hydroxypropionyl-CoA <=> Propenoyl-CoA. 3-Hydroxypropionyl-CoA <=> Propenoyl-CoA + H2O (R03045, EC 4.2.1.17). Catalysed by enoyl-CoA hydratase: AOA14_09810.
  2-Methylfumaryl-CoA <=> 3-Methylfumaryl-CoA (R09283, EC 5.4.1.3). Catalysed by 2-methylfumaryl-CoA isomerase: AOA14_14415.
  3-Methylfumaryl-CoA <=> (3S)-Citramalyl-CoA. 3-Methylfumaryl-CoA + H2O <=> (3S)-Citramalyl-CoA (R09282, EC 4.2.1.153). Catalysed by 3-methylfumaryl-CoA hydratase: AOA14_14400.
  Crotonoyl-CoA <=> (S)-3-Hydroxybutanoyl-CoA. (S)-3-Hydroxybutanoyl-CoA <=> Crotonoyl-CoA + H2O (R03026, EC 4.2.1.17). Catalysed by enoyl-CoA hydratase: AOA14_09810.
  (S)-3-Hydroxybutanoyl-CoA <=> Acetoacetyl-CoA. (S)-3-Hydroxybutanoyl-CoA + NAD+ <=> Acetoacetyl-CoA + NADH + H+ (R01975, EC 1.1.1.35). Catalysed by 3-hydroxyacyl-CoA dehydrogenase: AOA14_09825.
  Oxaloacetate + Acetyl-CoA <=> Citrate. Citrate + CoA <=> Acetyl-CoA + H2O + Oxaloacetate (R00351, EC 2.3.3.1). Catalysed by citrate synthase: gltA (AOA14_13890).
  Isocitrate <=> Oxalosuccinate. Isocitrate + NADP+ <=> Oxalosuccinate + NADPH + H+ (R01899, EC 1.1.1.42). Catalysed by isocitrate dehydrogenase: AOA14_02155.
  Oxalosuccinate <=> 2-Oxoglutarate. Oxalosuccinate <=> 2-Oxoglutarate + CO2 (R00268, EC 1.1.1.42). Catalysed by isocitrate dehydrogenase: AOA14_02155.
  2-Oxoglutarate <=> L-Glutamate. L-Glutamate + NADP+ + H2O <=> 2-Oxoglutarate + Ammonia + NADPH + H+ (R00248, EC 1.4.1.13, 1.4.1.3, 1.4.1.4). Catalysed by glutamate dehydrogenase (NAD(P)+): AOA14_04635; glutamate dehydrogenase (NADP+): AOA14_06760; glutamate synthase (NADPH) large chain: AOA14_01365; glutamate synthase (NADPH) small chain: AOA14_01355.
  5-Oxopentanoate <=> Glutarate. 5-Oxopentanoate + NAD+ + H2O <=> Glutarate + NADH + H+ (R02401, EC 1.2.1.20). Catalysed by succinate-semialdehyde dehydrogenase / glutarate-semialdehyde dehydrogenase: AOA14_05205.
  Glutarate <=> Glutaryl-CoA. Glutarate + Succinyl-CoA <=> Glutaryl-CoA + Succinate (R13035, EC 2.8.3.-). Catalysed by glutaryl-CoA transferase: AOA14_07585.
  Glutaryl-CoA <=> Crotonoyl-CoA. Glutaryl-CoA + Electron-transferring flavoprotein <=> Crotonoyl-CoA + Reduced electron-transferring flavoprotein + CO2 (R02488, EC 1.3.8.6). Catalysed by glutaryl-CoA dehydrogenase: AOA14_07590.
  L-2-Aminoadipate 6-semialdehyde <=> L-2-Aminoadipate (R13037). Catalysed by L-aminoadipate-semialdehyde dehydrogenase: AOA14_11410.
  Glycine <=> L-Serine. 5,10-Methylenetetrahydrofolate + Glycine + H2O <=> Tetrahydrofolate + L-Serine (R00945, EC 2.1.2.1). Catalysed by glycine hydroxymethyltransferase: glyA (AOA14_14150).
  Hydroxypyruvate <=> D-Glycerate. D-Glycerate + NAD+ <=> Hydroxypyruvate + NADH + H+ (R01388, EC 1.1.1.26). Catalysed by glyoxylate reductase: AOA14_14050.
  2-Phospho-D-glycerate <=> Phosphoenolpyruvate. 2-Phospho-D-glycerate <=> Phosphoenolpyruvate + H2O (R00658, EC 4.2.1.11). Catalysed by enolase 1/2/3: AOA14_11060, eno (AOA14_13220).
  trans-Cinnamate <=> cis-3-(3-Carboxyethenyl)-3,5-cyclohexadiene-1,2-diol. trans-Cinnamate + Oxygen + NADH + H+ <=> cis-3-(3-Carboxyethenyl)-3,5-cyclohexadiene-1,2-diol + NAD+ (R06783, EC 1.14.12.19). Catalysed by 3-phenylpropionate/trans-cinnamate dioxygenase ferredoxin reductase component: AOA14_02190.
  2-(1,2-Epoxy-1,2-dihydrophenyl)acetyl-CoA <=> 2-Oxepin-2(3H)-ylideneacetyl-CoA (R09837, EC 5.3.3.18). Catalysed by 2-(1,2-epoxy-1,2-dihydrophenyl)acetyl-CoA isomerase: AOA14_15855.
  3-Oxo-5,6-dehydrosuberyl-CoA <=> 5-Carboxy-2-pentenoyl-CoA. 3-Oxo-5,6-dehydrosuberyl-CoA + CoA <=> 5-Carboxy-2-pentenoyl-CoA + Acetyl-CoA (R09839, EC 2.3.1.223). Catalysed by 2-(1,2-epoxy-1,2-dihydrophenyl)acetyl-CoA isomerase: AOA14_15855.
  5-Carboxy-2-pentenoyl-CoA <=> (3S)-3-Hydroxyadipyl-CoA. 5-Carboxy-2-pentenoyl-CoA + H2O <=> (3S)-3-Hydroxyadipyl-CoA (R06942, EC 4.2.1.17). Catalysed by enoyl-CoA hydratase: AOA14_09810.
  (3S)-3-Hydroxyadipyl-CoA <=> 3-Oxoadipyl-CoA. (3S)-3-Hydroxyadipyl-CoA + NAD+ <=> 3-Oxoadipyl-CoA + NADH + H+ (R06941, EC 1.1.1.157). Catalysed by 3-hydroxybutyryl-CoA dehydrogenase: AOA14_09940.
  3-Oxoadipyl-CoA <=> Succinyl-CoA. Succinyl-CoA + Acetyl-CoA <=> CoA + 3-Oxoadipyl-CoA (R00829, EC 2.3.1.16). Catalysed by acetyl-CoA acyltransferase: AOA14_03410, AOA14_09035.
  Acetate <=> Acetyl-CoA. ATP + Acetate + CoA <=> AMP + Diphosphate + Acetyl-CoA (R00235, EC 6.2.1.1). Catalysed by acetyl-CoA synthetase: AOA14_00455, AOA14_11405.
  10-Formyltetrahydrofolate <=> 5,10-Methenyltetrahydrofolate. 5,10-Methenyltetrahydrofolate + H2O <=> 10-Formyltetrahydrofolate + H+ (R01655, EC 3.5.4.9). Catalysed by methylenetetrahydrofolate dehydrogenase (NADP+) / methenyltetrahydrofolate cyclohydrolase: AOA14_09990.
  5,10-Methenyltetrahydrofolate <=> 5,10-Methylenetetrahydrofolate. 5,10-Methylenetetrahydrofolate + NADP+ <=> 5,10-Methenyltetrahydrofolate + NADPH (R01220, EC 1.5.1.5). Catalysed by methylenetetrahydrofolate dehydrogenase (NADP+) / methenyltetrahydrofolate cyclohydrolase: AOA14_09990.
  5,10-Methylenetetrahydrofolate <=> 5-Methyltetrahydrofolate. 5-Methyltetrahydrofolate + NAD+ <=> 5,10-Methylenetetrahydrofolate + NADH + H+ (R07168, EC 1.5.1.54). Catalysed by methylenetetrahydrofolate reductase (NADH): AOA14_04725.
  (2R)-3-Sulfolactate <=> 3-Sulfopyruvate. (2R)-3-Sulfolactate + NAD+ <=> 3-Sulfopyruvate + NADH + H+ (R07136, EC 1.1.1.37). Catalysed by malate dehydrogenase: AOA14_10225.
  3-Oxopropanoate <=> Acetyl-CoA. 3-Oxopropanoate + CoA + NAD+ <=> Acetyl-CoA + CO2 + NADH + H+ (R00705, EC 1.2.1.18, 1.2.1.27). Catalysed by malonate-semialdehyde dehydrogenase (acetylating) / methylmalonate-semialdehyde dehydrogenase: AOA14_09780.
  3-Oxopropanoate <=> Acetyl-CoA. 3-Oxopropanoate + CoA + NADP+ <=> Acetyl-CoA + CO2 + NADPH + H+ (R00706, EC 1.2.1.18). Catalysed by malonate-semialdehyde dehydrogenase (acetylating) / methylmalonate-semialdehyde dehydrogenase: AOA14_09780.
  6-Phospho-D-gluconate <=> 2-Dehydro-3-deoxy-6-phospho-D-gluconate. 6-Phospho-D-gluconate <=> 2-Dehydro-3-deoxy-6-phospho-D-gluconate + H2O (R02036, EC 4.2.1.12). Catalysed by phosphogluconate dehydratase: AOA14_03500.
  Oxaloacetate <=> Phosphoenolpyruvate. ATP + Oxaloacetate <=> ADP + Phosphoenolpyruvate + CO2 (R00341, EC 4.1.1.49). Catalysed by phosphoenolpyruvate carboxykinase (ATP): AOA14_02430.
  (Z)-But-2-ene-1,2,3-tricarboxylate <=> (2S,3R)-3-Hydroxybutane-1,2,3-tricarboxylate. (2S,3R)-3-Hydroxybutane-1,2,3-tricarboxylate <=> (Z)-But-2-ene-1,2,3-tricarboxylate + H2O (R04425, EC 4.2.1.99). Catalysed by aconitate hydratase A / 2-methylisocitrate dehydratase: AOA14_05800.
  Nitric oxide <=> Nitrous oxide. 2 Nitric oxide + 2 Ferrocytochrome c + 2 H+ <=> Nitrous oxide + 2 Ferricytochrome c + H2O (R00294, EC 1.7.2.5). Catalysed by nitric oxide reductase subunit B: AOA14_12845.
  Acetaldehyde <=> Acetate. Acetaldehyde + NAD+ + H2O <=> Acetate + NADH + H+ (R00710, EC 1.2.1.3). Catalysed by aldehyde dehydrogenase (NAD+): AOA14_02625, AOA14_18355, AOA14_18660.
  Glycolate <=> Glyoxylate. Glycolate + NAD+ <=> Glyoxylate + NADH + H+ (R00717, EC 1.1.1.26). Catalysed by glyoxylate reductase: AOA14_14050.
  Succinate <=> Succinyl-CoA. Succinyl-CoA + Acetate <=> Acetyl-CoA + Succinate (R10343, EC 2.8.3.18). Catalysed by succinyl-CoA:acetate CoA-transferase: AOA14_18690.
  Fumarate + Acetoacetate <=> 4-Fumarylacetoacetate. Acetoacetate + Fumarate <=> 4-Fumarylacetoacetate + H2O (R01364, EC 3.7.1.2). Catalysed by fumarylacetoacetate (FAA) hydrolase: AOA14_13930.
  (S)-Malate <=> Glyoxylate. (S)-Malate + CoA <=> Acetyl-CoA + H2O + Glyoxylate (R00472, EC 2.3.3.9). Catalysed by malate synthase: AOA14_04170.
  Pyruvate <=> Phosphoenolpyruvate. ATP + Pyruvate <=> ADP + Phosphoenolpyruvate (R00200, EC 2.7.1.40). Catalysed by pyruvate kinase: AOA14_13025.
  Pyruvate <=> Acetyl-CoA. Pyruvate + CoA + NAD+ <=> Acetyl-CoA + CO2 + NADH + H+ (R00209, EC 1.2.1.104). Catalysed by pyruvate dehydrogenase E1 component subunit alpha: AOA14_13230; pyruvate dehydrogenase E1 component subunit beta: AOA14_13235; dihydrolipoyl dehydrogenase: AOA14_10250, AOA14_14765; pyruvate dehydrogenase E2 component (dihydrolipoyllysine-residue acetyltransferase): AOA14_14760.
  Succinate semialdehyde <=> Succinate. Succinate semialdehyde + NAD+ + H2O <=> Succinate + NADH + H+ (R00713, EC 1.2.1.16). Catalysed by succinate-semialdehyde dehydrogenase / glutarate-semialdehyde dehydrogenase: AOA14_05205.
  Succinate semialdehyde <=> Succinate. Succinate semialdehyde + NADP+ + H2O <=> Succinate + NADPH + H+ (R00714, EC 1.2.1.16, 1.2.1.79). Catalysed by succinate-semialdehyde dehydrogenase / glutarate-semialdehyde dehydrogenase: AOA14_05205.
  (S)-3-Hydroxybutanoyl-CoA <=> Acetoacetyl-CoA. (S)-3-Hydroxybutanoyl-CoA + NADP+ <=> Acetoacetyl-CoA + NADPH + H+ (R01976, EC 1.1.1.157). Catalysed by 3-hydroxybutyryl-CoA dehydrogenase: AOA14_09940.
  Adipyl-CoA <=> 5-Carboxy-2-pentenoyl-CoA. Adipyl-CoA + FAD <=> 5-Carboxy-2-pentenoyl-CoA + FADH2 (R06943, EC 1.3.99.-). Catalysed by acyl-CoA dehydrogenase: AOA14_14420.
  L-Glutamate <=> L-Glutamine. 2 L-Glutamate + NADP+ <=> L-Glutamine + 2-Oxoglutarate + NADPH + H+ (R00114, EC 1.4.1.13). Catalysed by glutamate synthase (NADPH) large chain: AOA14_01365; glutamate synthase (NADPH) small chain: AOA14_01355.
  L-Glutamate <=> 2-Oxoglutarate. L-Glutamate + NAD+ + H2O <=> 2-Oxoglutarate + Ammonia + NADH + H+ (R00243, EC 1.4.1.2, 1.4.1.3). Catalysed by glutamate dehydrogenase (NAD(P)+): AOA14_04635; glutamate dehydrogenase: AOA14_08235.

Name of this pathway: Microbial metabolism in diverse environments - Sphingopyxis terrae subsp. terrae
KEGG pathway ster01120
Class: Pathway map
